# Metabolic pathways - Terrisporobacter hibernicus (part 5 of 5)
KEGG pathway tem01100
Organism: Terrisporobacter hibernicus (Prokaryotes > Bacteria > Clostridia > Terrisporobacter)
Projected from a reference pathway through KEGG orthologs, so not all of it need apply to this organism.
Only part of this genome's gene assignments is listed here.

Further reactions:
  NAD+ <=> Nicotinamide. NAD+ + Protein N6-acetyl-L-lysine + H2O <=> Nicotinamide + Protein lysine + O-Acetyl-ADP-ribose + H+ (R10634, EC 2.3.1.286). Catalysed by NAD-dependent protein deacetylase/lipoamidase: JW646_15115.
  dGDP <=> dGTP. dGTP + Pyruvate <=> dGDP + Phosphoenolpyruvate (R01858, EC 2.7.1.40). Catalysed by pyruvate kinase: pyk.
  dGDP <=> dGMP. ATP + dGMP <=> ADP + dGDP (R02090, EC 2.7.4.8). Catalysed by guanylate kinase: gmk.
  dCDP <=> dCMP. ATP + dCMP <=> ADP + dCDP (R01665, EC 2.7.4.25). Catalysed by CMP/dCMP kinase: cmk.
  L-Alanine <=> L-Aspartate. L-Aspartate <=> L-Alanine + CO2 (R00397, EC 4.1.1.12). Catalysed by aspartate 4-decarboxylase: aspD.
  L-Alanine <=> D-Alanine (R00401, EC 5.1.1.1). Catalysed by alanine racemase: alr (JW646_00740), vanT (JW646_00990).
  Formylmethanofuran <=> Formate. Formylmethanofuran + H2O <=> Formate + Methanofuran (R08060, EC 1.2.7.12). Catalysed by formylmethanofuran dehydrogenase subunit E: JW646_00815, JW646_06605.
  Formate <=> CO2. Formate + NAD+ <=> H+ + CO2 + NADH (R00519, EC 1.17.1.9). Catalysed by formate dehydrogenase major subunit: JW646_18215.
  4-Guanidinobutanamide <=> 4-Guanidinobutanoate. 4-Guanidinobutanamide + H2O <=> 4-Guanidinobutanoate + Ammonia (R03180, EC 3.5.1.4). Catalysed by amidase: JW646_15600.
  Pyridoxamine phosphate <=> Pyridoxamine. ATP + Pyridoxamine <=> ADP + Pyridoxamine phosphate (R02493, EC 2.7.1.35). Catalysed by pyridoxine kinase: JW646_15350.
  O-Phospho-L-serine <=> L-Cysteine. O-Phospho-L-serine + Hydrogen sulfide <=> L-Cysteine + Orthophosphate (R07274, EC 2.5.1.47). Catalysed by cysteine synthase: cysK.
  Thiamine <=> 5-(2-Hydroxyethyl)-4-methylthiazole + 4-Amino-5-hydroxymethyl-2-methylpyrimidine. Thiamine + H2O <=> 4-Amino-5-hydroxymethyl-2-methylpyrimidine + 5-(2-Hydroxyethyl)-4-methylthiazole + H+ (R02133, EC 3.5.99.2). Catalysed by thiaminase (transcriptional activator TenA): tenA (JW646_17735).
  4-Amino-5-aminomethyl-2-methylpyrimidine <=> 4-Amino-5-hydroxymethyl-2-methylpyrimidine. 4-Amino-5-aminomethyl-2-methylpyrimidine + H2O <=> 4-Amino-5-hydroxymethyl-2-methylpyrimidine + Ammonia (R09993, EC 3.5.99.2). Catalysed by thiaminase (transcriptional activator TenA): tenA.
  Thymine <=> Thymidine. Thymidine + Orthophosphate <=> Thymine + 2-Deoxy-D-ribose 1-phosphate (R01570, EC 2.4.2.2). Catalysed by pyrimidine-nucleoside phosphorylase: JW646_03305, JW646_14595; purine/pyrimidine-nucleoside phosphorylase: JW646_00585.
  Thymidine <=> dTMP. ATP + Thymidine <=> ADP + dTMP (R01567, EC 2.7.1.21). Catalysed by thymidine kinase: JW646_08190.
  dTTP <=> dTMP. dTTP + H2O <=> dTMP + Diphosphate (R11323, EC 3.6.1.-). Catalysed by nucleoside triphosphate pyrophosphatase: JW646_12805.
  Thymidine <=> dTMP. dTMP + H2O <=> Thymidine + Orthophosphate (R01569, EC 3.1.3.5). Catalysed by 5'/3'-nucleotidase: surE.
  7,8-Diaminononanoate <=> 8-Amino-7-(carboxyamino)nonanoate. 7,8-Diaminononanoate + CO2 <=> 8-Amino-7-(carboxyamino)nonanoate (R12933, EC 6.3.3.3). Catalysed by dethiobiotin synthetase: bioD.
  Biotin <=> Biotinyl-5'-AMP. ATP + Biotin <=> Diphosphate + Biotinyl-5'-AMP (R01074, EC 6.3.4.15). Catalysed by BirA family transcriptional regulator, biotin operon repressor / biotin---[acetyl-CoA-carboxylase] ligase: JW646_09775.
  Biotinyl-5'-AMP <=> Holo-[carboxylase]. Biotinyl-5'-AMP + Apo-[carboxylase] <=> AMP + Holo-[carboxylase] (R05145, EC 6.3.4.15). Catalysed by BirA family transcriptional regulator, biotin operon repressor / biotin---[acetyl-CoA-carboxylase] ligase: JW646_09775.
  (S)-Ureidoglycine <=> (S)-Ureidoglycolate. (S)-Ureidoglycine + H2O <=> (S)-Ureidoglycolate + Ammonia (R05554, EC 3.5.3.26). Catalysed by (S)-ureidoglycine aminohydrolase: JW646_16415.
  HCO3- <=> CO2. HCO3- + H+ <=> CO2 + H2O (R10092, EC 4.2.1.1). Catalysed by carbonic anhydrase: JW646_12300.
  Maltose <=> D-Glucose. Amylose + n D-Glucose <=> n Maltose (R05196, EC 2.4.1.25). Catalysed by 4-alpha-glucanotransferase: malQ.
  Naringenin <=> Naringenin 7-O-beta-D-glucoside. Naringenin 7-O-beta-D-glucoside + H2O <=> Naringenin + beta-D-Glucose (R13081, EC 3.2.1.21). Catalysed by beta-glucosidase: JW646_05810.
  (S)-4-Hydroxymandelonitrile <=> Dhurrin. Dhurrin + H2O <=> (S)-4-Hydroxymandelonitrile + beta-D-Glucose (R10035, EC 3.2.1.21). Catalysed by beta-glucosidase: JW646_05810.
  Trimethylamine <=> Betaine. Acetyl phosphate + Trimethylamine + Thioredoxin disulfide + H2O <=> Betaine + Orthophosphate + Thioredoxin (R07228, EC 1.21.4.4). Catalysed by glycine/sarcosine/betaine reductase complex component A: JW646_05530, JW646_05560.
  Molybdoenzyme molybdenum cofactor <=> Guanylyl molybdenum cofactor. Molybdoenzyme molybdenum cofactor + GTP <=> Guanylyl molybdenum cofactor + Diphosphate (R11581, EC 2.7.7.77). Catalysed by molybdenum cofactor guanylyltransferase: JW646_07950.
  5-Oxoproline <=> L-Glutamate. ATP + 5-Oxoproline + 2 H2O <=> ADP + Orthophosphate + L-Glutamate (R00251, EC 3.5.2.9). Catalysed by 5-oxoprolinase (ATP-hydrolysing) subunit A: JW646_13960.
  Propanoate <=> Propanoyl-CoA. Acetyl-CoA + Propanoate <=> Acetate + Propanoyl-CoA (R00928, EC 2.8.3.1). Catalysed by propionate CoA-transferase: JW646_12220.
  Propanoate <=> Propanoyl phosphate. ATP + Propanoate <=> ADP + Propanoyl phosphate (R01353, EC 2.7.2.1). Catalysed by acetate kinase: JW646_14415.
  D-Tagatose 6-phosphate <=> D-Tagatose 1,6-bisphosphate. D-Tagatose 6-phosphate + ATP <=> D-Tagatose 1,6-bisphosphate + ADP (R03236, EC 2.7.1.11, 2.7.1.144). Catalysed by 6-phosphofructokinase 1: pfkA; tagatose 6-phosphate kinase: pfkB (JW646_06790).
  D-Tagatose 1,6-bisphosphate <=> D-Glyceraldehyde 3-phosphate. D-Tagatose 1,6-bisphosphate <=> Glycerone phosphate + D-Glyceraldehyde 3-phosphate (R01069, EC 4.1.2.40). Catalysed by tagatose 1,6-diphosphate aldolase GatY/KbaY: fba (JW646_04825), fba (JW646_06795).
  D-Tagatose 6-phosphate <=> D-Tagatose 1,6-bisphosphate. CTP + D-Tagatose 6-phosphate <=> CDP + D-Tagatose 1,6-bisphosphate (R03237, EC 2.7.1.11). Catalysed by 6-phosphofructokinase 1: pfkA.
  D-Tagatose 6-phosphate <=> D-Tagatose 1,6-bisphosphate. UTP + D-Tagatose 6-phosphate <=> UDP + D-Tagatose 1,6-bisphosphate (R03238, EC 2.7.1.11). Catalysed by 6-phosphofructokinase 1: pfkA.
  D-Tagatose 6-phosphate <=> D-Tagatose 1,6-bisphosphate. ITP + D-Tagatose 6-phosphate <=> IDP + D-Tagatose 1,6-bisphosphate (R03239, EC 2.7.1.11). Catalysed by 6-phosphofructokinase 1: pfkA.
  Glycerone <=> Glycerol. Glycerol + NAD+ <=> Glycerone + NADH + H+ (R01034, EC 1.1.1.6). Catalysed by glycerol dehydrogenase: JW646_17500.
  Putrescine <=> N-Acetylputrescine. Acetyl-CoA + Putrescine <=> CoA + N-Acetylputrescine (R01154, EC 2.3.1.57). Catalysed by diamine N-acetyltransferase: JW646_19435.
  3,4-Dihydroxymandelaldehyde <=> 3,4-Dihydroxyphenylethyleneglycol. 3,4-Dihydroxyphenylethyleneglycol + NAD+ <=> 3,4-Dihydroxymandelaldehyde + NADH + H+ (R04880, EC 1.1.1.1). Catalysed by acetaldehyde dehydrogenase / alcohol dehydrogenase: adhE; alcohol dehydrogenase: JW646_00890.
  3'-Phosphoadenylyl sulfate <=> Adenylyl sulfate. 3'-Phosphoadenylyl sulfate + H2O <=> Adenylyl sulfate + Orthophosphate (R00508, EC 3.1.3.7). Catalysed by bifunctional oligoribonuclease and PAP phosphatase NrnA: JW646_15165.
  Galactitol <=> Galactitol 1-phosphate. Galactitol + Protein N(pi)-phospho-L-histidine <=> Galactitol 1-phosphate + Protein histidine (R05570, EC 2.7.1.200). Catalysed by galactitol PTS system EIIA component: JW646_05240; galactitol PTS system EIIB component: JW646_05245.
  UDP-L-arabinose <=> UDP-L-arabinofuranose (R09009, EC 5.4.99.9). Catalysed by UDP-galactopyranose mutase: glf.
  sn-Glycerol 3-phosphate <=> Glycerone phosphate. sn-Glycerol 3-phosphate + NAD+ <=> Glycerone phosphate + NADH + H+ (R00842, EC 1.1.1.94). Catalysed by glycerol-3-phosphate dehydrogenase (NAD(P)+): JW646_14160.
  sn-Glycerol 3-phosphate <=> Glycerone phosphate. sn-Glycerol 3-phosphate + NADP+ <=> Glycerone phosphate + NADPH + H+ (R00844, EC 1.1.1.94). Catalysed by glycerol-3-phosphate dehydrogenase (NAD(P)+): JW646_14160.
  sn-Glycerol 3-phosphate <=> Glycerol. ATP + Glycerol <=> ADP + sn-Glycerol 3-phosphate (R00847, EC 2.7.1.30). Catalysed by glycerol kinase: glpK (JW646_15450).
  sn-Glycerol 3-phosphate <=> Glycerone phosphate. sn-Glycerol 3-phosphate + FAD <=> Glycerone phosphate + FADH2 (R00848, EC 1.1.5.3). Catalysed by glycerol-3-phosphate dehydrogenase: JW646_05160, JW646_07255.
  sn-Glycerol 3-phosphate <=> 1-Acyl-sn-glycerol 3-phosphate. Acyl phosphate + sn-Glycerol 3-phosphate <=> 1-Acyl-sn-glycerol 3-phosphate + Orthophosphate (R12241, EC 2.3.1.275). Catalysed by acyl phosphate:glycerol-3-phosphate acyltransferase: plsY (JW646_14155).
  1,2-Diacyl-sn-glycerol <=> Phosphatidate. ATP + 1,2-Diacyl-sn-glycerol <=> ADP + Phosphatidate (R02240, EC 2.7.1.107). Catalysed by diacylglycerol kinase (ATP): JW646_13190.
  1,2-Diacyl-sn-glycerol <=> 3-D-Glucosyl-1,2-diacylglycerol. UDP-glucose + 1,2-Diacyl-sn-glycerol <=> UDP + 3-D-Glucosyl-1,2-diacylglycerol (R02689, EC 2.4.1.315). Catalysed by processive 1,2-diacylglycerol beta-glucosyltransferase: JW646_09210, JW646_15305.
  3-D-Glucosyl-1,2-diacylglycerol <=> Diglucosyldiacylglycerol. 3-D-Glucosyl-1,2-diacylglycerol + UDP-glucose <=> Diglucosyldiacylglycerol + UDP (R04377, EC 2.4.1.315). Catalysed by processive 1,2-diacylglycerol beta-glucosyltransferase: JW646_09210, JW646_15305.
  N-Acetyl-D-glucosamine 6-phosphate <=> D-Glucosamine 6-phosphate. N-Acetyl-D-glucosamine 6-phosphate + H2O <=> D-Glucosamine 6-phosphate + Acetate (R02059, EC 3.5.1.25). Catalysed by N-acetylglucosamine-6-phosphate deacetylase: nagA (JW646_02790), nagA (JW646_06805).
  CDP-diacylglycerol <=> Phosphatidylglycerophosphate. CDP-diacylglycerol + sn-Glycerol 3-phosphate <=> CMP + Phosphatidylglycerophosphate (R01801, EC 2.7.8.5). Catalysed by CDP-diacylglycerol---glycerol-3-phosphate 3-phosphatidyltransferase: pgsA (JW646_15235).
  CDP-diacylglycerol + Phosphatidylglycerol <=> Cardiolipin. Phosphatidylglycerol + CDP-diacylglycerol <=> Cardiolipin + CMP (R02030, EC 2.7.8.41). Catalysed by cardiolipin synthase (CMP-forming): JW646_06390.
  Cardiolipin <=> Phosphatidylglycerol. 2 Phosphatidylglycerol <=> Cardiolipin + Glycerol (R07390, EC 2.7.8.-). Catalysed by cardiolipin synthase A/B: cls (JW646_00955), cls (JW646_10230), cls (JW646_11345).
  D-Glucose 6-phosphate <=> D-Glucose. ATP + D-Glucose <=> ADP + D-Glucose 6-phosphate (R00299, EC 2.7.1.2). Catalysed by glucokinase: JW646_05575.
  D-Glucose 6-phosphate <=> D-Fructose 6-phosphate (R00771, EC 5.3.1.9). Catalysed by glucose-6-phosphate isomerase: JW646_07645.
  D-Ornithine <=> (2R,4S)-2,4-Diaminopentanoate (R02461, EC 5.4.3.5). Catalysed by D-ornithine 4,5-aminomutase subunit beta: JW646_03930; D-ornithine 4,5-aminomutase subunit alpha: JW646_03935.
  (2R,4S)-2,4-Diaminopentanoate <=> 2-Amino-4-oxopentanoic acid. (2R,4S)-2,4-Diaminopentanoate + H2O + NAD+ <=> 2-Amino-4-oxopentanoic acid + Ammonia + NADH + H+ (R04200, EC 1.4.1.12, 1.4.1.26). Catalysed by 2,4-diaminopentanoate dehydrogenase: JW646_03950.
  (2R,4S)-2,4-Diaminopentanoate <=> 2-Amino-4-oxopentanoic acid. (2R,4S)-2,4-Diaminopentanoate + NADP+ + H2O <=> 2-Amino-4-oxopentanoic acid + NADPH + Ammonia + H+ (R04201, EC 1.4.1.12). Catalysed by 2,4-diaminopentanoate dehydrogenase: JW646_03950.
  Glutathione <=> Cys-Gly. Glutathione + H2O <=> Cys-Gly + L-Glutamate (R00494, EC 3.4.19.13). Catalysed by gamma-glutamyltranspeptidase / glutathione hydrolase: ggt (JW646_12240), JW646_13105.
  Cys-Gly <=> Glycine + L-Cysteine. Cys-Gly + H2O <=> L-Cysteine + Glycine (R00899, EC 3.4.13.-). Catalysed by dipeptidase D: JW646_04780, JW646_10795, JW646_16100.
  Glutathione <=> (5-L-Glutamyl)-L-amino acid. Glutathione + L-Amino acid <=> Cys-Gly + (5-L-Glutamyl)-L-amino acid (R01262, EC 2.3.2.2). Catalysed by gamma-glutamyltranspeptidase / glutathione hydrolase: ggt, JW646_13105.
  R-S-Glutathione <=> R-S-Cysteinylglycine. R-S-Glutathione + H2O <=> R-S-Cysteinylglycine + L-Glutamate (R03916, EC 2.3.2.2). Catalysed by gamma-glutamyltranspeptidase / glutathione hydrolase: ggt, JW646_13105.
  R-S-Cysteinylglycine <=> S-Substituted L-cysteine. R-S-Cysteinylglycine + H2O <=> S-Substituted L-cysteine + Glycine (R04951, EC 3.4.13.-). Catalysed by dipeptidase D: JW646_04780, JW646_10795, JW646_16100.
  Glutathione disulfide <=> Glutathione. Hydrogen peroxide + 2 Glutathione <=> Glutathione disulfide + 2 H2O (R00274, EC 1.11.1.9). Catalysed by glutathione peroxidase: JW646_06680.
  Nitroalkane <=> Nitrite. Ethylnitronate + Oxygen + Reduced FMN <=> Acetaldehyde + Nitrite + FMN + H2O (R00025, EC 1.13.12.16). Catalysed by nitronate monooxygenase: JW646_06520.
  Peptide <=> L-Proline. Peptide + H2O <=> L-Proline + Peptide (R00135, EC 3.4.11.5). Catalysed by proline iminopeptidase: JW646_10600.
  4-Hydroxy-2-oxoglutarate <=> Glyoxylate. 4-Hydroxy-2-oxoglutarate <=> Pyruvate + Glyoxylate (R00470, EC 4.1.3.42). Catalysed by 2-dehydro-3-deoxyphosphogluconate aldolase / (4S)-4-hydroxy-2-oxoglutarate aldolase: JW646_04550.
  L-Asparagine <=> L-Aspartate. ATP + L-Aspartate + Ammonia <=> AMP + Diphosphate + L-Asparagine (R00483, EC 6.3.1.1). Catalysed by aspartate--ammonia ligase: asnA (JW646_13880).
  L-Asparagine <=> L-Aspartate. L-Asparagine + H2O <=> L-Aspartate + Ammonia (R00485, EC 3.5.1.1). Catalysed by L-asparaginase: JW646_10985.
  Ethanol <=> Acetaldehyde. Ethanol + NAD+ <=> Acetaldehyde + NADH + H+ (R00754, EC 1.1.1.1). Catalysed by acetaldehyde dehydrogenase / alcohol dehydrogenase: adhE; alcohol dehydrogenase: JW646_00890.
  Maltose 6'-phosphate <=> D-Glucose 6-phosphate. H2O + Maltose 6'-phosphate <=> D-Glucose + D-Glucose 6-phosphate (R00838, EC 3.2.1.122). Catalysed by maltose-6'-phosphate glucosidase: JW646_15840.
  D-Ribose <=> D-Ribose 5-phosphate. ATP + D-Ribose <=> ADP + D-Ribose 5-phosphate (R01051, EC 2.7.1.15). Catalysed by ribokinase: rbsK (JW646_13745).
  ADP-ribose <=> D-Ribose 5-phosphate. ADP-ribose + H2O <=> AMP + D-Ribose 5-phosphate (R01054, EC 3.6.1.13, 3.6.1.-). Catalysed by ADP-ribose diphosphatase: JW646_14575, JW646_17705.
  Butanal <=> Butanoyl-CoA. Butanal + CoA + NAD+ <=> Butanoyl-CoA + NADH + H+ (R01172, EC 1.2.1.10). Catalysed by acetaldehyde dehydrogenase / alcohol dehydrogenase: adhE.
  Butanoylphosphate <=> Butanoyl-CoA. Butanoyl-CoA + Orthophosphate <=> CoA + Butanoylphosphate (R01174, EC 2.3.1.19). Catalysed by phosphate butyryltransferase: JW646_04515, JW646_10025, JW646_11625.
  O-Acetyl-L-homoserine <=> L-Homocysteine. O-Acetyl-L-homoserine + Hydrogen sulfide <=> L-Homocysteine + Acetate (R01287, EC 2.5.1.49). Catalysed by O-acetylhomoserine (thiol)-lyase: JW646_14025.
  D-Xylose <=> D-Xylulose (R01432, EC 5.3.1.5). Catalysed by xylose isomerase: JW646_06195, xylA.
  Deoxycytidine <=> dCMP. dCMP + H2O <=> Deoxycytidine + Orthophosphate (R01664, EC 3.1.3.5). Catalysed by 5'/3'-nucleotidase: surE.
  Deoxycytidine <=> dCMP. ATP + Deoxycytidine <=> ADP + dCMP (R01666, EC 2.7.1.74). Catalysed by deoxyadenosine/deoxycytidine kinase: JW646_15875.
  Butanoylphosphate <=> Butanoic acid. ATP + Butanoic acid <=> ADP + Butanoylphosphate (R01688, EC 2.7.2.7). Catalysed by butyrate kinase: buk (JW646_04520), buk (JW646_10030), buk (JW646_11615).
  (R)-S-Lactoylglutathione <=> (R)-Lactate. (R)-S-Lactoylglutathione + H2O <=> Glutathione + (R)-Lactate (R01736, EC 3.1.2.6). Catalysed by hydroxyacylglutathione hydrolase: JW646_11255.
  O-Acetyl-L-homoserine <=> L-Homoserine. Acetyl-CoA + L-Homoserine <=> CoA + O-Acetyl-L-homoserine (R01776, EC 2.3.1.31). Catalysed by homoserine O-succinyltransferase/O-acetyltransferase: metA.
  O-Acetyl-L-homoserine <=> L-Homocysteine. O-Acetyl-L-homoserine + Thiosulfate + Thioredoxin + H+ <=> L-Homocysteine + Sulfite + Thioredoxin disulfide + Acetate (R02026). Catalysed by O-acetylhomoserine (thiol)-lyase: JW646_14025.
  (S)-Lactaldehyde <=> Methylglyoxal. (S)-Lactaldehyde + NADP+ <=> Methylglyoxal + NADPH + H+ (R02260, EC 1.1.1.283). Catalysed by methylglyoxal/glyoxal reductase: JW646_02865, JW646_11460.
  (S)-Lactaldehyde <=> Methylglyoxal. (S)-Lactaldehyde + NAD+ <=> Methylglyoxal + NADH + H+ (R10715, EC 1.1.1.6). Catalysed by glycerol dehydrogenase: JW646_17500.
  Nicotinamide-beta-riboside <=> Nicotinamide. Nicotinamide-beta-riboside + Orthophosphate <=> Nicotinamide + alpha-D-Ribose 1-phosphate (R02294, EC 2.4.2.1). Catalysed by purine-nucleoside phosphorylase: JW646_03285; purine-nucleoside phosphorylase: deoD.
  Nicotinamide-beta-riboside <=> Nicotinamide D-ribonucleotide. Nicotinamide D-ribonucleotide + H2O <=> Nicotinamide-beta-riboside + Orthophosphate (R02323, EC 3.1.3.5). Catalysed by 5'/3'-nucleotidase: surE.
  Nicotinamide D-ribonucleotide <=> NAD+. ATP + Nicotinamide D-ribonucleotide <=> Diphosphate + NAD+ (R00137, EC 2.7.7.18). Catalysed by nicotinate-nucleotide adenylyltransferase: nadD.
  Deoxycytidine <=> Deoxyuridine. Deoxycytidine + H2O <=> Deoxyuridine + Ammonia (R02485, EC 3.5.4.5). Catalysed by cytidine deaminase: JW646_00690.
  Deoxyuridine <=> dUMP. ATP + Deoxyuridine <=> ADP + dUMP (R02099, EC 2.7.1.21). Catalysed by thymidine kinase: JW646_08190.
  Deoxyuridine <=> dUMP. dUMP + H2O <=> Deoxyuridine + Orthophosphate (R02102, EC 3.1.3.5). Catalysed by 5'/3'-nucleotidase: surE.
  Deoxyuridine <=> Uracil. Deoxyuridine + Orthophosphate <=> Uracil + 2-Deoxy-D-ribose 1-phosphate (R02484, EC 2.4.2.2, 2.4.2.1). Catalysed by pyrimidine-nucleoside phosphorylase: JW646_03305, JW646_14595; purine-nucleoside phosphorylase: JW646_03285; purine-nucleoside phosphorylase: deoD.
  (R)-S-Lactoylglutathione <=> Methylglyoxal. (R)-S-Lactoylglutathione <=> Glutathione + Methylglyoxal (R02530, EC 4.4.1.5). Catalysed by lactoylglutathione lyase: JW646_06705, JW646_12760, JW646_15740, JW646_19805.
  beta-D-Fructose 6-phosphate <=> alpha-D-Glucose 6-phosphate. alpha-D-Glucose 6-phosphate <=> beta-D-Fructose 6-phosphate (R02740, EC 5.3.1.9). Catalysed by glucose-6-phosphate isomerase: JW646_07645.
  2-Deoxy-D-ribose 1-phosphate <=> 2-Deoxy-D-ribose 5-phosphate (R02749, EC 5.4.2.7). Catalysed by phosphopentomutase: JW646_03295, JW646_14590.
  2-Deoxy-D-ribose 5-phosphate <=> D-Glyceraldehyde 3-phosphate. 2-Deoxy-D-ribose 5-phosphate <=> D-Glyceraldehyde 3-phosphate + Acetaldehyde (R01066, EC 4.1.2.4). Catalysed by deoxyribose-phosphate aldolase: deoC (JW646_03300), deoC (JW646_03880).
  2-Deoxy-D-ribose 5-phosphate <=> Deoxyribose. 2-Deoxy-D-ribose 5-phosphate + ADP <=> Deoxyribose + ATP (R02750, EC 2.7.1.15). Catalysed by ribokinase: rbsK.
  3-Oxoacyl-[acyl-carrier protein] <=> (3R)-3-Hydroxyacyl-[acyl-carrier protein]. (3R)-3-Hydroxyacyl-[acyl-carrier protein] + NADP+ <=> 3-Oxoacyl-[acyl-carrier protein] + NADPH + H+ (R02767, EC 1.1.1.100). Catalysed by 3-oxoacyl-[acyl-carrier protein] reductase: fabG, JW646_12210.
  (3R)-3-Hydroxyacyl-[acyl-carrier protein] <=> trans-2,3-Dehydroacyl-[acyl-carrier protein]. (3R)-3-Hydroxyacyl-[acyl-carrier protein] <=> trans-2,3-Dehydroacyl-[acyl-carrier protein] + H2O (R10208, EC 4.2.1.59). Catalysed by 3-hydroxyacyl-[acyl-carrier-protein] dehydratase: fabZ.
  UDP-N-acetylmuramoyl-L-alanine <=> UDP-N-acetylmuramoyl-L-alanyl-D-glutamate. ATP + UDP-N-acetylmuramoyl-L-alanine + D-Glutamate <=> ADP + Orthophosphate + UDP-N-acetylmuramoyl-L-alanyl-D-glutamate (R02783, EC 6.3.2.9). Catalysed by UDP-N-acetylmuramoylalanine--D-glutamate ligase: murD (JW646_14060).
  UDP-N-acetylmuramoyl-L-alanyl-gamma-D-glutamyl-L-lysine <=> UDPMurNAc(oyl-L-Ala-D-gamma-Glu-L-Lys-D-Ala-D-Ala). ATP + UDP-N-acetylmuramoyl-L-alanyl-gamma-D-glutamyl-L-lysine + D-Alanyl-D-alanine <=> ADP + Orthophosphate + UDPMurNAc(oyl-L-Ala-D-gamma-Glu-L-Lys-D-Ala-D-Ala) (R04573, EC 6.3.2.10). Catalysed by UDP-N-acetylmuramoyl-tripeptide--D-alanyl-D-alanine ligase: JW646_14050.
  UDPMurNAc(oyl-L-Ala-D-gamma-Glu-L-Lys-D-Ala-D-Ala) <=> MurAc(oyl-L-Ala-D-gamma-Glu-L-Lys-D-Ala-D-Ala)-diphospho-undecaprenol. UDPMurNAc(oyl-L-Ala-D-gamma-Glu-L-Lys-D-Ala-D-Ala) + di-trans,poly-cis-Undecaprenyl phosphate <=> UMP + MurAc(oyl-L-Ala-D-gamma-Glu-L-Lys-D-Ala-D-Ala)-diphospho-undecaprenol (R05629, EC 2.7.8.13). Catalysed by phospho-N-acetylmuramoyl-pentapeptide-transferase: mraY.
  MurAc(oyl-L-Ala-D-gamma-Glu-L-Lys-D-Ala-D-Ala)-diphospho-undecaprenol <=> Undecaprenyl-diphospho-N-acetylmuramoyl-(N-acetylglucosamine)-L-alanyl-gamma-D-glutamyl-L-lysyl-D-alanyl-D-alanine. MurAc(oyl-L-Ala-D-gamma-Glu-L-Lys-D-Ala-D-Ala)-diphospho-undecaprenol + UDP-N-acetyl-alpha-D-glucosamine <=> Undecaprenyl-diphospho-N-acetylmuramoyl-(N-acetylglucosamine)-L-alanyl-gamma-D-glutamyl-L-lysyl-D-alanyl-D-alanine + UDP (R05662, EC 2.4.1.227). Catalysed by UDP-N-acetylglucosamine--N-acetylmuramyl-(pentapeptide) pyrophosphoryl-undecaprenol N-acetylglucosamine transferase: murG.
  Pantetheine <=> Pantetheine 4'-phosphate. ATP + Pantetheine <=> ADP + Pantetheine 4'-phosphate (R02971, EC 2.7.1.33). Catalysed by type III pantothenate kinase: JW646_09790.
  3-Mercaptolactate <=> Mercaptopyruvate. 3-Mercaptolactate + NAD+ <=> Mercaptopyruvate + NADH + H+ (R03104, EC 1.1.1.27). Catalysed by L-lactate dehydrogenase: JW646_06715, JW646_12480, JW646_17870.
  UDP-N-acetylmuramoyl-L-alanine <=> UDP-N-acetylmuramate. ATP + UDP-N-acetylmuramate + L-Alanine <=> ADP + Orthophosphate + UDP-N-acetylmuramoyl-L-alanine (R03193, EC 6.3.2.8). Catalysed by UDP-N-acetylmuramate--alanine ligase: murC (JW646_08320).
  Pseudouridine <=> Pseudouridine 5'-phosphate. ATP + Pseudouridine <=> ADP + Pseudouridine 5'-phosphate (R03315, EC 2.7.1.83). Catalysed by pseudouridine kinase: JW646_19710.
  3'-AMP <=> Adenosine. 3'-AMP + H2O <=> Adenosine + Orthophosphate (R01562, EC 3.1.3.6). Catalysed by 5'/3'-nucleotidase: surE.
  3'-UMP <=> Uridine. 3'-UMP + H2O <=> Uridine + Orthophosphate (R01877, EC 3.1.3.6). Catalysed by 5'/3'-nucleotidase: surE.
  Carbamate <=> Carbamoyl phosphate. ATP + Carbamate <=> ADP + Carbamoyl phosphate (R01395, EC 6.3.5.5). Catalysed by carbamoyl-phosphate synthase large subunit: carB; carbamoyl-phosphate synthase small subunit: carA.
  D-Allose 6-phosphate <=> D-Allulose 6-phosphate (R09030, EC 5.3.1.6). Catalysed by ribose 5-phosphate isomerase B: rpiB.
  Selenophosphoric acid <=> L-Selenocysteinyl-tRNA(Sec). L-Seryl-tRNA(Sec) + Selenophosphoric acid <=> L-Selenocysteinyl-tRNA(Sec) + Orthophosphate (R08219, EC 2.9.1.1). Catalysed by L-seryl-tRNA(Ser) seleniumtransferase: selA (JW646_20030).
  Glutaminyl-tRNA <=> L-Glutamine. ATP + L-Glutamine + tRNA(Gln) <=> AMP + Diphosphate + Glutaminyl-tRNA (R03652, EC 6.1.1.18). Catalysed by glutaminyl-tRNA synthetase: JW646_18010.
  Glutaminyl-tRNA <=> L-Glutamyl-tRNA(Gln). Glutaminyl-tRNA + L-Glutamate + Orthophosphate + ADP <=> L-Glutamyl-tRNA(Gln) + L-Glutamine + ATP + H2O (R03905, EC 6.3.5.7). Catalysed by aspartyl-tRNA(Asn)/glutamyl-tRNA(Gln) amidotransferase subunit A: gatA (JW646_00965); aspartyl-tRNA(Asn)/glutamyl-tRNA(Gln) amidotransferase subunit B: gatB (JW646_00960); aspartyl-tRNA(Asn)/glutamyl-tRNA(Gln) amidotransferase subunit C: gatC (JW646_00970).
  L-Glutamyl-tRNA(Gln) <=> L-Glutamate. ATP + L-Glutamate + tRNA(Gln) <=> AMP + Diphosphate + L-Glutamyl-tRNA(Gln) (R03651, EC 6.1.1.24). Catalysed by nondiscriminating glutamyl-tRNA synthetase: gltX.
  3'-CMP <=> Cytidine. 3'-CMP + H2O <=> Cytidine + Orthophosphate (R02370, EC 3.1.3.6). Catalysed by 5'/3'-nucleotidase: surE.
  2-Methylbut-2-enoyl-CoA <=> (S)-2-Methylbutanoyl-CoA. (S)-2-Methylbutanoyl-CoA + Acceptor <=> 2-Methylbut-2-enoyl-CoA + Reduced acceptor (R03172, EC 1.3.8.1). Catalysed by butyryl-CoA dehydrogenase: JW646_07200.
  O-1-Alk-1-enyl-2-acyl-sn-glycero-3-phosphoethanolamine <=> 1-Alkenyl-2-acylglycerol. O-1-Alk-1-enyl-2-acyl-sn-glycero-3-phosphoethanolamine + H2O <=> 1-Alkenyl-2-acylglycerol + Ethanolamine phosphate (R07381, EC 3.1.4.3). Catalysed by phospholipase C: JW646_11075.
  Phenylpropanoate <=> trans-Cinnamate. Phenylpropanoate + NAD+ <=> trans-Cinnamate + NADH + H+ (R02252, EC 1.3.1.31). Catalysed by 2-enoate reductase: JW646_00155.
  L-Selenocystathionine <=> Selenohomocysteine. L-Selenocystathionine + H2O <=> Selenohomocysteine + Ammonia + Pyruvate (R04941, EC 4.4.1.13). Catalysed by cysteine-S-conjugate beta-lyase: JW646_07290.
  Selenohomocysteine <=> L-Selenomethionine. Selenohomocysteine + 5-Methyltetrahydropteroyltri-L-glutamate <=> L-Selenomethionine + Tetrahydropteroyltri-L-glutamate (R09365, EC 2.1.1.13). Catalysed by 5-methyltetrahydrofolate--homocysteine methyltransferase: JW646_09660.
  L-Selenomethionine <=> Methaneselenol. L-Selenomethionine + H2O <=> Methaneselenol + Ammonia + 2-Oxobutanoate (R04770, EC 4.4.1.11). Catalysed by methionine-gamma-lyase: megL.
  L-Selenomethionine <=> Selenomethionyl-tRNA(Met). ATP + L-Selenomethionine + tRNA(Met) <=> AMP + Diphosphate + Selenomethionyl-tRNA(Met) (R04773, EC 6.1.1.10). Catalysed by methionyl-tRNA synthetase: metG (JW646_08450).
  Guanosine 3'-phosphate <=> Guanosine. Guanosine 3'-phosphate + H2O <=> Guanosine + Orthophosphate (R02148, EC 3.1.3.6). Catalysed by 5'/3'-nucleotidase: surE.
  trans-3-Chloroallyl aldehyde <=> trans-3-Chloro-2-propene-1-ol. trans-3-Chloro-2-propene-1-ol + NAD+ <=> trans-3-Chloroallyl aldehyde + NADH + H+ (R05233, EC 1.1.1.1). Catalysed by acetaldehyde dehydrogenase / alcohol dehydrogenase: adhE; alcohol dehydrogenase: JW646_00890.
  cis-3-Chloroallyl aldehyde <=> cis-3-Chloro-2-propene-1-ol. cis-3-Chloro-2-propene-1-ol + NAD+ <=> cis-3-Chloroallyl aldehyde + NADH + H+ (R05234, EC 1.1.1.1). Catalysed by acetaldehyde dehydrogenase / alcohol dehydrogenase: adhE; alcohol dehydrogenase: JW646_00890.
  Chloroacetic acid <=> Glycolate. Chloroacetic acid + H2O <=> Glycolate + Hydrochloric acid (R05287, EC 3.8.1.2). Catalysed by 2-haloacid dehalogenase: JW646_01625.
  Cobalt-precorrin 3 <=> Cobalt-precorrin 4. Cobalt-precorrin 3 + S-Adenosyl-L-methionine <=> Cobalt-precorrin 4 + S-Adenosyl-L-homocysteine (R05809, EC 2.1.1.131). Catalysed by precorrin-3B C17-methyltransferase / cobalt-factor III methyltransferase: cobJ.
  D-Sorbitol <=> Sorbitol 6-phosphate. Protein N(pi)-phospho-L-histidine + D-Sorbitol <=> Protein histidine + Sorbitol 6-phosphate (R05820, EC 2.7.1.198). Catalysed by glucitol/sorbitol PTS system EIIA component: JW646_05670; glucitol/sorbitol PTS system EIIB component: JW646_05675.
  Sorbitol 6-phosphate <=> D-Fructose 6-phosphate. Sorbitol 6-phosphate + NAD+ <=> D-Fructose 6-phosphate + NADH + H+ (R07133, EC 1.1.1.140). Catalysed by sorbitol-6-phosphate 2-dehydrogenase: JW646_05695.
  L-Allothreonine <=> Glycine. L-Allothreonine <=> Glycine + Acetaldehyde (R06171, EC 4.1.2.48). Catalysed by threonine aldolase: JW646_18865.
  (R)-Lipoate <=> Lipoyl-AMP. ATP + (R)-Lipoate <=> Diphosphate + Lipoyl-AMP (R07770, EC 6.3.1.20). Catalysed by lipoate---protein ligase: JW646_00935, JW646_02870.
  N-Acetyl-D-galactosamine <=> N-Acetyl-D-galactosamine 6-phosphate. N-Acetyl-D-galactosamine + Protein N(pi)-phospho-L-histidine <=> N-Acetyl-D-galactosamine 6-phosphate + Protein histidine (R08366, EC 2.7.1.-). Catalysed by N-acetylgalactosamine PTS system EIIB component: agaB (JW646_06830); N-acetylgalactosamine PTS system EIIC component: JW646_06835.
  Linamarin <=> Acetone cyanohydrin. Linamarin + H2O <=> Acetone cyanohydrin + beta-D-Glucose (R10040, EC 3.2.1.21). Catalysed by beta-glucosidase: JW646_05810.
  Propane-1,2-diol <=> Hydroxyacetone. Propane-1,2-diol + NAD+ <=> Hydroxyacetone + NADH + H+ (R10717, EC 1.1.1.6). Catalysed by glycerol dehydrogenase: JW646_17500.
  (S)-2-Aminobutanoate <=> 2-Oxobutanoate. (S)-2-Aminobutanoate + 2-Oxoglutarate <=> 2-Oxobutanoate + L-Glutamate (R10991, EC 2.6.1.42). Catalysed by branched-chain amino acid aminotransferase: JW646_12720.
  (R)-Lipoate <=> Enzyme N6-(lipoyl)lysine. ATP + (R)-Lipoate + [Lipoyl-carrier protein]-L-lysine <=> Protein N6-(lipoyl)lysine + AMP + Diphosphate (R11143, EC 6.3.1.20). Catalysed by lipoate---protein ligase: JW646_00935, JW646_02870.
  Acyl-[acyl-carrier protein] <=> Acyl phosphate. Acyl-[acyl-carrier protein] + Orthophosphate <=> Acyl phosphate + Acyl-carrier protein (R12240, EC 2.3.1.274). Catalysed by phosphate acyltransferase: plsX (JW646_14430).
  (R)-Lipoate <=> Lipoylprotein. ATP + (R)-Lipoate + Glycine cleavage system H <=> Lipoylprotein + AMP + Diphosphate (R12433, EC 6.3.1.20). Catalysed by lipoate---protein ligase: JW646_00935, JW646_02870.
  Dihydrolipoate <=> Dihydrolipoyl-AMP. ATP + Dihydrolipoate <=> Dihydrolipoyl-AMP + Diphosphate (R12434). Catalysed by lipoate---protein ligase: JW646_00935, JW646_02870.
  Daidzin <=> Daidzein. Daidzin + H2O <=> Daidzein + beta-D-Glucose (R13051, EC 3.2.1.21). Catalysed by beta-glucosidase: JW646_05810.
  Acyl-[acyl-carrier protein] + Malonyl-[acyl-carrier protein] <=> 3-Oxoacyl-[acyl-carrier protein] + CO2 + Acyl-carrier protein (R02768, EC 2.3.1.179). Catalysed by 3-oxoacyl-[acyl-carrier-protein] synthase II: fabF.

Other genes on the map:
  atpB (JW646_08140): F-type H+-transporting ATPase subunit a [K02108]
  atpF (JW646_08130): F-type H+-transporting ATPase subunit b [K02109]
  atpE (JW646_08135): F-type H+-transporting ATPase subunit c [K02110]
  atpA (JW646_08120): F0F1 ATP synthase subunit alpha [K02111; EC 7.1.2.2, 7.2.2.1]
  atpD (JW646_08110): F0F1 ATP synthase subunit beta [K02112; EC 7.1.2.2, 7.2.2.1]
  JW646_08105: F0F1 ATP synthase subunit epsilon [K02114]
  atpG (JW646_08115): F-type H+-transporting ATPase subunit gamma [K02115]
  nagB (JW646_02795): glucosamine-6-phosphate deaminase [K02564; EC 3.5.99.6]
  JW646_11055: transglycosylase domain-containing protein [K05366; EC 2.4.99.28, 3.4.16.4]
  JW646_12830: penicillin-binding protein [K05515; EC 3.4.16.4]
  JW646_14620: penicillin-binding protein 2 [K05515; EC 3.4.16.4]
  JW646_12975: D-alanyl-D-alanine carboxypeptidase [K07258; EC 3.4.16.4]
  JW646_15075: D-alanyl-D-alanine carboxypeptidase [K07258; EC 3.4.16.4]
  JW646_19945: serine hydrolase [K07258; EC 3.4.16.4]
  JW646_07145: M15 family metallopeptidase [K07260; EC 3.4.17.14]
  JW646_14045: stage V sporulation protein D [K08384]
  JW646_16765: aldehyde dehydrogenase [K25072; EC 1.2.99.10, 1.2.99.-]

Modules complete in this genome:
  Lysine biosynthesis, DAP aminotransferase pathway, aspartate => lysine (M00527)
  Cysteine biosynthesis, serine => cysteine (M00021)
  Shikimate pathway, phosphoenolpyruvate + erythrose-4P => chorismate (M00022)
  Tyrosine biosynthesis, chorismate => HPP => tyrosine (M00025)
  Histidine biosynthesis, PRPP => histidine (M00026)
  Pyrimidine degradation, uracil => beta-alanine, thymine => 3-aminoisobutanoate (M00046)
  Polyamine biosynthesis, arginine => agmatine => putrescine => spermidine (M00133)
  C1-unit interconversion, prokaryotes (M00140)
  Histidine degradation, histidine => N-formiminoglutamate => glutamate (M00045)
  Glycolysis, core module involving three-carbon compounds (M00002)
  PRPP biosynthesis, ribose-5P => PRPP (M00005)
  Glycolysis (Embden-Meyerhof pathway), glucose => pyruvate (M00001)
  NAD biosynthesis, aspartate => quinolinate => NAD (M00115)
  Reductive acetyl-CoA pathway (Wood-Ljungdahl pathway) (M00377)
  Pentose phosphate pathway, non-oxidative phase, fructose-6P => ribose-5P (M00007)
  Threonine biosynthesis, aspartate => homoserine => threonine (M00018)
  Coenzyme A biosynthesis, pantothenate => CoA (M00120)
  UDP-Glc biosynthesis, Glc => UDP-Glc (M00549)
  F-type ATPase, prokaryotes and chloroplasts (M00157)
  Phosphate acetyltransferase-acetate kinase pathway, acetyl-CoA => acetate (M00579)
  Fatty acid biosynthesis, initiation (M00082)
  Fatty acid biosynthesis, elongation (M00083)
  Pyruvate oxidation, pyruvate => acetyl-CoA (M00307)
  Glycogen biosynthesis, glucose-1P => glycogen/starch (M00854)
  UDP-GlcNAc biosynthesis, prokaryotes, Fru-6P => UDP-GlcNAc (M00909)
  Thiamine salvage pathway, HMP/HET => TMP (M00899)
  UDP-MurNAc biosynthesis, Fru-6P => UDP-MurNAc (M00995)
  UDP-ManNAcA biosynthesis, UDP-GlcNAc => UDP-ManNAcA (M01014)
  UDP-Galf biosynthesis, UDP-Glc => UDP-Galf (M01004)

Related pathways:
  Glycolysis / Gluconeogenesis; Citrate cycle (TCA cycle); Pentose phosphate pathway; Pentose and glucuronate interconversions; Fructose and mannose metabolism; Galactose metabolism; Fatty acid biosynthesis; Fatty acid degradation; Ubiquinone and other terpenoid-quinone biosynthesis; Oxidative phosphorylation; Arginine biosynthesis; Purine metabolism; Pyrimidine metabolism; Alanine, aspartate and glutamate metabolism; Glycine, serine and threonine metabolism; Monobactam biosynthesis; Cysteine and methionine metabolism; Valine, leucine and isoleucine degradation; Valine, leucine and isoleucine biosynthesis; Lysine biosynthesis; Lysine degradation; Arginine and proline metabolism; Histidine metabolism; Tyrosine metabolism; Phenylalanine metabolism; Benzoate degradation; Tryptophan metabolism; Phenylalanine, tyrosine and tryptophan biosynthesis; Novobiocin biosynthesis; beta-Alanine metabolism; Taurine and hypotaurine metabolism; Selenocompound metabolism; Cyanoamino acid metabolism; D-Amino acid metabolism; Glutathione metabolism; Starch and sucrose metabolism; Amino sugar and nucleotide sugar metabolism; Streptomycin biosynthesis; Polyketide sugar unit biosynthesis; Acarbose and validamycin biosynthesis; O-Antigen nucleotide sugar biosynthesis; Exopolysaccharide biosynthesis; Peptidoglycan biosynthesis; Teichoic acid biosynthesis; Glycerolipid metabolism; Inositol phosphate metabolism; Glycerophospholipid metabolism; Pyruvate metabolism; Chloroalkane and chloroalkene degradation; Naphthalene degradation; Glyoxylate and dicarboxylate metabolism; Propanoate metabolism; Styrene degradation; Butanoate metabolism; C5-Branched dibasic acid metabolism; One carbon pool by folate; Methane metabolism; Thiamine metabolism; Riboflavin metabolism; Vitamin B6 metabolism; Nicotinate and nicotinamide metabolism; Pantothenate and CoA biosynthesis; Biotin metabolism; Lipoic acid metabolism; Folate biosynthesis; Porphyrin metabolism; Terpenoid backbone biosynthesis; Nitrogen metabolism; Sulfur metabolism; Degradation of flavonoids; Biosynthesis of various plant secondary metabolites
